One subsystem of AGORA2 Helicobacter pylori GAM246Ai, a genome-scale metabolic model of Helicobacter pylori GAM246Ai, version 2.01: 25 reactions and 20 genes.
Reactions are grouped by the subsystem they have in other AGORA2 strains.

1. 4-amino-4-deoxychorismate synthase, EC 2.6.1.85
   chorismate + L-glutamine => 4-amino-4-deoxychorismate + L-glutamate  (cytoplasm)
   Genes: 1159037.3.1057_21.peg or 1159037.3.290_22.peg
   MetaNetX MNXR30623

2. 4-aminobenzoate synthase, EC 4.1.3.38
   4-amino-4-deoxychorismate => 4-Aminobenzoate + proton + Pyruvate  (cytoplasm)
   Genes: 1159037.3.290_22.peg
   MetaNetX MNXR467

3. dihydropteroate synthase, EC 2.5.1.15
   2-Amino-4-hydroxy-6-hydroxymethyl-7,8-dihydropteridine + 4-Aminobenzoate => Dihydropteroate + Water  (cytoplasm)
   Genes: WP_001947584.1 or HMPREF1409_RS08170 or WP_001947133.1
   MetaNetX MNXR1587

4. dihydrofolate synthase, EC 6.3.2.12
   ATP + Dihydropteroate + L-glutamate => ADP + 7,8-Dihydrofolate + proton + hydrogenphosphate  (cytoplasm)
   Genes: 1159037.3.1242_11_19.peg
   MetaNetX MNXR32670

5. dihydrofolate reductase, EC 1.5.1.3
   7,8-Dihydrofolate + Nicotinamide adenine dinucleotide phosphate <=> Folate + Nicotinamide adenine dinucleotide phosphate - reduced  (cytoplasm)
   Genes: HMPREF1409_RS08170
   MetaNetX MNXR2269

6. Dihydrofolate Reductase, EC 1.5.1.3
   7,8-Dihydrofolate + proton + Nicotinamide adenine dinucleotide phosphate - reduced <=> Nicotinamide adenine dinucleotide phosphate + 5,6,7,8-Tetrahydrofolate  (cytoplasm)
   Genes: 1159037.3.456_13.peg
   Rhea 15012; KEGG R00939; MetaNetX MNXR97401

7. 5-Formyltetrahydrofolate:L-glutamate N-formiminotransferase
   5-formyltetrahydrofolate(2-) + L-glutamate <=> proton + N-Formyl-L-glutamate + 5,6,7,8-Tetrahydrofolate  (cytoplasm)
   Genes: WP_025449151.1 or HMPREF1409_RS07990

8. TetrahydrofolateL-glutamate gamma-ligase (ADP-forming), EC 6.3.2.17
   ATP + L-glutamate + 5,6,7,8-Tetrahydrofolate => ADP + proton + hydrogenphosphate + Tetrahydrofolyl-[Glu](2)  (cytoplasm)
   Genes: 1159037.3.1242_11_19.peg
   MetaNetX MNXR82872

9. Glutamate formiminotransferase (EC 2.1.2.5) @ Glutamate formyltransferase
   5-Formiminotetrahydrofolate + L-glutamate <=> N-Formimidoyl-L-glutamate + proton + 5,6,7,8-Tetrahydrofolate  (cytoplasm)
   Genes: WP_025449151.1 or HMPREF1409_RS07990
   MetaNetX MNXR32839

10. dihydropteroate synthase, EC 2.5.1.15
   2-Amino-4-hydroxy-6-hydroxymethyl-7,8-dihydropteridine diphosphate + 4-Aminobenzoate => Dihydropteroate + Diphosphate  (cytoplasm)
   Genes: 1159037.3.456_13.peg
   MetaNetX MNXR69004

11. Folylpolyglutamate Synthetase (10Fthf), EC 6.3.2.17
   10-Formyltetrahydrofolate + ATP + 4 L-glutamate => 10-formyltetrahydrofolate-[Glu](5) + ADP + 3 Water + proton + hydrogenphosphate  (cytoplasm)
   Genes: HMPREF1409_RS05730 and HMPREF1409_RS05730
   MetaNetX MNXR81305

12. Meso-diaminopimelate D-dehydrogenase, EC 1.4.1.16
   meso-2,6-Diaminoheptanedioate + Water + Nicotinamide adenine dinucleotide phosphate <=> proton + L-2-Amino-6-oxopimelate + Nicotinamide adenine dinucleotide phosphate - reduced + Ammonium  (cytoplasm)
   Genes: 1159037.3.287.peg
   MetaNetX MNXR93769

13. Dihydroneopterin triphosphate pyrophosphatase, EC 3.6.1.-
   7,8-dihydroneopterin 3-triphosphate(4-) + Water => Dihydroneopterin monophosphate + proton + Diphosphate  (cytoplasm)
   MetaNetX MNXR1717

14. Dihydroneopterin monophosphate dephosphorylase, EC 3.6.1.-
   Dihydroneopterin monophosphate + Water => Dihydroneopterin + hydrogenphosphate  (cytoplasm)
   MetaNetX MNXR1716

15. dihydroneopterin aldolase, EC 4.1.2.25
   Dihydroneopterin => 2-Amino-4-hydroxy-6-hydroxymethyl-7,8-dihydropteridine + glycolaldehyde  (cytoplasm)
   Genes: 1159037.3.732_7.peg or 1159037.3.790_7.peg
   MetaNetX MNXR1567

16. 2-amino-4-hydroxy-6-hydroxymethyldihydropteridine diphosphokinase, EC 2.7.6.3
   2-Amino-4-hydroxy-6-hydroxymethyl-7,8-dihydropteridine + ATP => 2-Amino-4-hydroxy-6-hydroxymethyl-7,8-dihydropteridine diphosphate + AMP + proton  (cytoplasm)
   Genes: 1159037.3.14.peg
   MetaNetX MNXR55638

17. 5-Formethyltetrahydrofolate Cyclo-Ligase, EC 6.3.3.2
   5-formyltetrahydrofolate(2-) + ATP => ADP + 5,10-Methenyltetrahydrofolate + hydrogenphosphate  (cytoplasm)
   Genes: HMPREF1409_RS03850 or WP_000816544.1
   Rhea 10491; KEGG R02301; MetaNetX MNXR99668

18. Methenyltetrahydrofolate Cyclohydrolase, EC 3.5.4.9
   Water + 5,10-Methenyltetrahydrofolate <=> 10-Formyltetrahydrofolate + proton  (cytoplasm)
   Genes: HMPREF1409_RS08655 and HMPREF1409_RS08655
   Rhea 23703; KEGG R01655; MetaNetX MNXR101748

19. formyltetrahydrofolate deformylase, EC 3.5.1.10
   10-Formyltetrahydrofolate + Water => Formate + proton + 5,6,7,8-Tetrahydrofolate  (cytoplasm)
   Genes: WP_025449117.1 or HMPREF1409_RS06485
   MetaNetX MNXR2317

20. Methylenetetrahydrofolate Dehydrogenase (NADP), EC 1.5.1.5
   5,10-Methylenetetrahydrofolate + Nicotinamide adenine dinucleotide phosphate <=> 5,10-Methenyltetrahydrofolate + Nicotinamide adenine dinucleotide phosphate - reduced  (cytoplasm)
   Genes: HMPREF1409_RS08655 and HMPREF1409_RS08655
   Rhea 22815; KEGG R01220; MetaNetX MNXR101749

21. GTP 7, 8-8, 9-Dihydrolase, EC 3.5.4.16
   GTP + Water => Formamidopyrimidine nucleoside triphosphate  (cytoplasm)
   Genes: HMPREF1409_RS06550
   MetaNetX MNXR2834

22. Formamidopyrimidine Nucleoside Triphosphate 7, 8-8, 9-Dihydrolase, EC 3.5.4.16
   Formamidopyrimidine nucleoside triphosphate + Water => 2,5-Diaminopyrimidine nucleoside triphosphate + Formate + proton  (cytoplasm)
   Genes: HMPREF1409_RS06550
   MetaNetX MNXR85297

23. GTP 7, 8-8, 9-Dihydrolase, EC 3.5.4.16
   2,5-Diaminopyrimidine nucleoside triphosphate => 2,5-Diamino-6-(5-triphosphoryl-3,4-trihydroxy-2-oxopentyl)- amino-4-oxopyrimidine  (cytoplasm)
   Genes: HMPREF1409_RS06550
   MetaNetX MNXR74388

24. 2-Amino-4-Hydroxy-6- (Erythro-1, 2, 3-Trihydroxypropyl) Dihydropteridine Triphosphate 7, 8-8, 9-Dihydrolase, EC 3.5.4.16
   7,8-dihydroneopterin 3-triphosphate(4-) + Water => 2,5-Diamino-6-(5-triphosphoryl-3,4-trihydroxy-2-oxopentyl)- amino-4-oxopyrimidine  (cytoplasm)
   Genes: HMPREF1409_RS06550
   MetaNetX MNXR74304

25. 5-Methyltetrahydrofolate:NAD+ Oxidoreductase / Ec:1.5.1.20
   5-Methyltetrahydrofolate + Nicotinamide adenine dinucleotide <=> 2 proton + 5,10-Methylenetetrahydrofolate + Nicotinamide adenine dinucleotide - reduced  (cytoplasm)
   MetaNetX MNXR3644

Subsystem: Folate metabolism